A KEGG organism pathway
Organism: Paenibacillus sp. IHB B 3084 (Prokaryotes > Bacteria > Bacilli > Paenibacillus)
Genes are placed on KEGG's reference pathway by orthology. The organism may not use every step.

[Interactions and regulation (reference wiring, genes placed by orthology)]
ASL14_19335 [iscS]/ASL14_21515 [iscS]/ASL14_24720 [iscS] activates ASL14_20720 [TST].
ASL14_20375 [moaD]/ASL14_20860 [moaD]/ASL14_20865 [moaX] binds ASL14_20365 [moeB].
ASL14_20375 [moaD]/ASL14_20860 [moaD]/ASL14_20865 [moaX] activates ASL14_20370 [MOCS2B]/ASL14_20865 [moaX].
ASL14_19335 [iscS]/ASL14_21515 [iscS]/ASL14_24720 [iscS] activates ASL14_20365 [moeB].
ASL14_19335 [iscS]/ASL14_21515 [iscS]/ASL14_24720 [iscS] activates ASL14_21520 [thiI].
ASL14_21520 [thiI] binds ASL14_20870 [thiF].
ASL14_25975 [thiS] activates ASL14_20870 [thiF].

[Genes]
ASL14_19335: cysteine desulfurase NifS [K04487; EC 2.8.1.7]
ASL14_21515: cysteine desulfurase [K04487; EC 2.8.1.7]
ASL14_24720: cysteine desulfurase [K04487; EC 2.8.1.7]
ASL14_20720: 3-mercaptopyruvate sulfurtransferase [K01011; EC 2.8.1.1, 2.8.1.2]
ASL14_18895: tRNA-specific 2-thiouridylase [K00566; EC 2.8.1.13]
ASL14_20370: molybdopterin synthase subunit 2 [K03635; EC 2.8.1.12]
ASL14_20850: cyclic pyranopterin phosphate synthase MoaA [K03639; EC 4.1.99.22]
ASL14_20375: molybdopterin synthase sulfur carrier subunit [K03636]
ASL14_20860: molybdopterin synthase sulfur carrier subunit [K03636]
ASL14_20865: molybdopterin converting factor [K21142; EC 2.8.1.12]
ASL14_20365: thiamine biosynthesis protein ThiF [K21029; EC 2.7.7.80]
moaC (ASL14_05540): cyclic pyranopterin monophosphate synthase accessory protein [K03637; EC 4.6.1.17]
ASL14_05535: molybdenum cofactor biosynthesis protein [K03831; EC 2.7.7.75]
ASL14_00960: molybdenum cofactor biosynthesis protein [K03638; EC 2.7.7.75]
ASL14_21520: thiamine biosynthesis protein ThiI [K03151; EC 2.8.1.4]
ASL14_25975: thiamine biosynthesis protein ThiS [K03154]
ASL14_20870: thiamine biosynthesis protein ThiF [K03148; EC 2.7.7.73]

This pathway is Sulfur relay system - Paenibacillus sp. IHB B 3084.
KEGG pathway paih04122
Class: Genetic Information Processing > Folding, sorting and degradation
